One subsystem of Generated by homology with MetaCyc database (JunGeng/Microbiota-D3), a genome-scale metabolic model of Streptococcus thermophilus JIM 8232: 3 reactions and 4 genes.

1. 2-iminobutanoate deaminase, EC 3.5.99.10
   2-iminobutanoate + H+ + H2O -> 2-oxobutanoate + ammonium  (system)
   Genes: H0506_RS04060

2. (S)-2-aceto-2-hydroxybutanoate synthase;acetohydroxybutanoate synthase;pyruvate:2-oxobutanoate acetaldehydetransferase (decarboxylating), EC 2.2.1.6
   2-oxobutanoate + H+ + pyruvate -> (S)-2-aceto-2-hydroxybutanoate + CO2  (system)
   Genes: ilvN or WP_014622011.1

3. 2,3-dihydroxy-3-methylvalerate hydro-lyase;(R)-2,3-dihydroxy-3-methylpentanoate dehydratase;dihydroxy-acid dehydratase, EC 4.2.1.9
   (R)-2,3-dihydroxy-3-methylpentanoate -> (S)-3-methyl-2-oxopentanoate + H2O  (system)
   Genes: WP_002951651.1

Genes: H0506_RS04060, WP_002951651.1, ilvN, WP_014622011.1

Subsystem: L-isoleucine biosynthesis I (from threonine)